1249615.4 (emmamglass/PATHGENN): Toluene degradation
Organism: Mycobacterium tuberculosis K
4 reactions and 4 genes.
The model file names no subsystems; reactions are grouped by the subsystem or pathway that their identifiers have in BiGG, VMH, KEGG or MetaCyc, so a group may be only a fragment of its pathway.
Gene identifiers with a prefix, such as mtu:Rv2765, appear to be sequence matches in KEGG and can belong to other species.

1. Dienelactone Hydrolase, EC 3.1.1.45
   2-Chloro-5-methyl-cis-dienelactone + H2O <-> 2-Chloro-5-methylmaleylacetate + H+  (cytosol)
   Genes: mtu:Rv2765 or mtu:Rv2054

2. Dienelactone Hydrolase, EC 3.1.1.45
   3-Chloro-2-methylmaleylacetate + H+ -> 3-Chloro-2-methyldienelactone + H2O  (cytosol)
   Genes: mtu:Rv2765 or mtu:Rv2054

3. rxn03867, EC 2.3.1.-, 2.3.1.M17
   Benzoylsuccinyl-CoA + CoA <-> Succinyl-CoA + Benzoyl-CoA  (cytosol)
   Genes: dov:DSCO28_65760

4. rxn03868, EC 2.8.3.15
   Benzylsuccinate + Succinyl-CoA <-> Benzylsuccinyl-CoA + Succinate  (cytosol)
   Genes: bfz:BAU07_03775

Genes: mtu:Rv2765, mtu:Rv2054, dov:DSCO28_65760, bfz:BAU07_03775